One subsystem of L_pla_gurobi (Anna-cell/mimeco), a genome-scale metabolic model of an organism or community that the file does not name: 3 reactions and 1 gene.
The model file names no subsystems; reactions are grouped by the subsystem or pathway that their identifiers have in BiGG, VMH, KEGG or MetaCyc, so a group may be only a fragment of its pathway.

1. Adenylate kinase (d form)
   DAMP + DATP <=> 2 DADP  (cytosol)
   Genes: WP_003644093.1

2. ADPglucose diphosphatase, EC 3.6.1.13, 3.6.1.21, 3.6.1.9
   ADPglucose + H2O => AMP + D-Glucose 1-phosphate + 2 H+  (cytosol)

3. 3'-Phospho-5'-adenylyl sulfate 3'-phosphohydrolase, EC 3.1.3.7
   H2O + 3'-Phosphoadenylyl sulfate => Adenosine 5'-phosphosulfate + Phosphate  (cytosol)

Subsystem: Nucleotides